Pyrimidine metabolism in Tistrella mobilis (strain KA081020-065)
Subsystem of Path2Models BMID000000142496, a genome-scale metabolic model of Tistrella mobilis (strain KA081020-065). It holds 45 reactions and 45 genes.
The model assigns no subsystems; reactions are grouped by the KEGG pathway of their KEGG reaction, so a group may be only a fragment of its pathway. Arrows are two-way because the pipeline did not curate directions.

reaction | equation | compartment | EC | gene rule | PMID
ATP:UMP phosphotransferase | UDP + ADP ⇌ ATP + UMP(2-) | intracellular | 2.7.4.14, 2.7.4.22, 2.7.4.25, 2.7.4.4 | TMO_1780 or TMO_3220 | -
UMP:diphosphate phospho-alpha-D-ribosyltransferase | uracil + 5-phosphoribosyl diphosphate ⇌ diphosphate(3-) + UMP(2-) | intracellular | 2.4.2.9 | TMO_2796 | -
Orotidine-5'-phosphate:diphosphate phospho-alpha-D-ribosyl-transferase | orotate + 5-phosphoribosyl diphosphate ⇌ diphosphate(3-) + orotidine 5'-phosphate(3-) | intracellular | 2.4.2.10 | TMO_1592 | -
orotidine-5'-phosphate carboxy-lyase (UMP-forming) | H(+) + orotidine 5'-phosphate(3-) ⇌ CO(2) + UMP(2-) | intracellular | 4.1.1.23 | TMO_3232 | -
Uridine 5'-monophosphate phosphohydrolase | H2O + UMP(2-) ⇌ uridine + phosphate | intracellular | 3.1.3.1, 3.1.3.2, 3.1.3.25, 3.1.3.31, 3.1.3.5, 3.1.4.16 | TMO_0640 or TMO_1540 | -
UDP-glucose glucophosphohydrolase | H2O + UDP-D-glucose(2-) ⇌ 2 H(+) + UMP(2-) + alpha-D-glucose 1-phosphate(2-) | intracellular | 3.6.1.45, 3.6.1.8, 3.6.1.9 | TMO_1693 | -
Uridine triphosphate pyrophosphohydrolase | H(+) + diphosphate(3-) + UMP(2-) ⇌ UTP (3-) + H2O | intracellular | 3.1.3.31, 3.1.4.1, 3.6.1.19, 3.6.1.23, 3.6.1.8, 3.6.1.9 | TMO_1693 or TMO_3470 | -
UTP:RNA uridylyltransferase | diphosphate(3-) + A 3'-phosphopolynucleotide ⇌ UTP (3-) + A 3'-phosphopolynucleotide | intracellular | 2.7.7.48, 2.7.7.52, 2.7.7.6 | TMO_1590 or TMO_2608 or TMO_2638 or TMO_2639 | -
polyribonucleotide:phosphate uridylyltransferase | UDP + A 3'-phosphopolynucleotide ⇌ A 3'-phosphopolynucleotide + phosphate | intracellular | 2.7.7.8 | TMO_3546 | -
CTP:RNA cytidylyltransferase (DNA-directed) | A 3'-phosphopolynucleotide + CTP(3-) ⇌ diphosphate(3-) + A 3'-phosphopolynucleotide | intracellular | 2.7.7.48, 2.7.7.6 | TMO_1590 or TMO_2608 or TMO_2638 or TMO_2639 | -
polyribonucleotide:phosphate cytidylyltransferase | CDP + A 3'-phosphopolynucleotide ⇌ A 3'-phosphopolynucleotide + phosphate | intracellular | 2.7.7.8 | TMO_3546 | -
Deoxycytidine triphosphate:DNA deoxynucleotidyltransferase (DNA-directed) | diphosphate(3-) + DNA ⇌ dCTP(3-) + DNA | intracellular | 2.7.7.7 | TMO_0002 or TMO_0814 or TMO_1678 or TMO_1783 or TMO_1845 or TMO_2686 or TMO_3211 or TMO_3400 or TMO_3420 or TMO_b0306 | -
ATP:dCDP phosphotransferase | H(+) + ATP + dCDP ⇌ dCTP(3-) + ADP | intracellular | 2.7.4.6 | TMO_1842 | -
dCTP aminohydrolase | H(+) + H2O + dCTP(3-) ⇌ NH4(+) + dUTP(3-) | intracellular | 3.5.4.13, 3.5.4.14 | TMO_0999 | -
dUTP nucleotidohydrolase | H2O + dUTP(3-) ⇌ H(+) + diphosphate(3-) + dUMP | intracellular | 3.6.1.19, 3.6.1.23 | TMO_3557 or TMO_3470 | -
5,10-methylenetetrahydrofolate,NADPH:dUMP C-methyltransferase | H(+) + (6R)-5,10-methylenetetrahydrofolate + dUMP + NADPH ⇌ dTMP + NADP(+) + (6S)-5,6,7,8-tetrahydrofolate | intracellular | 2.1.1.148 | TMO_2448 | -
ATP:dTMP phosphotransferase | dTDP + ADP ⇌ dTMP + ATP | intracellular | 2.7.4.12, 2.7.4.9 | TMO_1677 | -
Thymidylate 5'-phosphohydrolase | H2O + dTMP ⇌ thymidine + phosphate | intracellular | 3.1.3.35, 3.1.3.5 | TMO_0640 or TMO_1540 | -
NADPH:oxidized-thioredoxin oxidoreductase | H(+) + thioredoxin disulfide + NADPH ⇌ thioredoxin + NADP(+) | intracellular | 1.6.4.5, 1.8.1.9 | TMO_0518 or TMO_2185 or TMO_c0116 | -
3-hydroxypropionate:NADP+ oxidoreductase | H(+) + 3-oxopropanoate + NADPH ⇌ NADP(+) + 3-hydroxypropanoate | intracellular | 1.1.1.-, 1.1.1.298 | TMO_1695 | -
2'-Deoxyuridine 5'-diphosphate:oxidized-thioredoxin 2'-oxidoreductase | thioredoxin + UDP ⇌ thioredoxin disulfide + H2O + dUDP | intracellular | 1.17.4.1 | TMO_2409 or TMO_2410 or TMO_c0471 or TMO_c0741 | -
ATP:dUDP phosphotransferase | H(+) + ATP + dUDP ⇌ dUTP(3-) + ADP | intracellular | 2.7.4.6 | TMO_1842 | -
ATP:dUMP phosphotransferase | dUDP + ADP ⇌ dUMP + ATP | intracellular | 2.7.4.14, 2.7.4.22, 2.7.4.25, 2.7.4.4, 2.7.4.9, 2.7.4.- | TMO_1677 | -
2'-Deoxycytidine diphosphate:oxidized-thioredoxin 2'-oxidoreductase | thioredoxin + CDP ⇌ thioredoxin disulfide + H2O + dCDP | intracellular | 1.17.4.1 | TMO_2409 or TMO_2410 or TMO_c0471 or TMO_c0741 | -
ATP:dCMP phosphotransferase | dCDP + ADP ⇌ dCMP(2-) + ATP | intracellular | 2.7.4.14, 2.7.4.25, 2.7.4.- | TMO_3220 | -
2'-Deoxycytidine 5'-monophosphate phosphohydrolase | H2O + dCMP(2-) ⇌ 2'-deoxycytidine + phosphate | intracellular | 3.1.3.-, 3.1.3.5 | TMO_0640 or TMO_1540 | -
dCDP nucleotidohydrolase | H2O + dCDP ⇌ H(+) + dCMP(2-) + phosphate | intracellular | 3.6.1.12, 3.6.1.15, 3.6.1.19, 3.6.1.6, 3.6.1.9 | TMO_3220 | -
deoxythymidine triphosphate:DNA deoxynucleotidyltransferase (DNA-directed) | diphosphate(3-) + DNA ⇌ dTTP(3-) + DNA | intracellular | 2.7.7.7 | TMO_0002 or TMO_0814 or TMO_1678 or TMO_1783 or TMO_1845 or TMO_2686 or TMO_3211 or TMO_3400 or TMO_3420 or TMO_b0306 | -
ATP:dTDP phosphotransferase | H(+) + dTDP + ATP ⇌ dTTP(3-) + ADP | intracellular | 2.7.4.6 | TMO_1842 | -
CTP diphosphohydrolase (diphosphate-forming) | H2O + CTP(3-) ⇌ H(+) + diphosphate(3-) + CMP | intracellular | 3.6.1.-, 3.6.1.19, 3.6.1.8 | TMO_1693 | -
CTP aminohydrolase | H(+) + H2O + CTP(3-) ⇌ UTP (3-) + NH4(+) | intracellular | 3.5.4.13 | TMO_0999 | -
UTP:ammonia ligase (ADP-forming) | 2 H(+) + CTP(3-) + ADP + phosphate ⇌ UTP (3-) + NH4(+) + ATP | intracellular | 6.3.4.2 | TMO_1748 | -
ATP:UDP phosphotransferase | H(+) + UDP + ATP ⇌ UTP (3-) + ADP | intracellular | 2.7.4.6 | TMO_1842 | -
UTP:L-glutamine amido-ligase (ADP-forming) | 2 H(+) + CTP(3-) + ADP + L-glutamate + phosphate ⇌ UTP (3-) + H2O + ATP + L-glutamine zwitterion | intracellular | 6.3.4.2 | TMO_1748 | -
hydrogen-carbonate:L-glutamine amido-ligase (ADP-forming, carbamate-phosphorylating) | H2O + 2 ATP + L-glutamine zwitterion + bicarbonate ⇌ 2 H(+) + carbamoyl phosphate(2-) + 2 ADP + L-glutamate + phosphate | intracellular | 6.3.5.5 | TMO_c0109 or TMO_c0110 | -
carbamoyl-phosphate:L-aspartate carbamoyltransferase | H(+) + N-carbamoyl-L-aspartate(2-) + phosphate ⇌ carbamoyl phosphate(2-) + L-aspartate(1-) | intracellular | 2.1.3.2 | TMO_2546 | -
(S)-dihydroorotate:fumarate oxidoreductase | orotate + succinate(2-) ⇌ (S)-dihydroorotate + fumarate(2-) | intracellular | 1.3.98.1 | TMO_3328 | -
(S)-dihydroorotate amidohydrolase | H2O + (S)-dihydroorotate ⇌ H(+) + N-carbamoyl-L-aspartate(2-) | intracellular | 3.5.2.3 | TMO_0529 or TMO_2547 | -
(S)-dihydroorotate:quinone oxidoreductase | orotate + a quinol ⇌ a quinone + (S)-dihydroorotate | intracellular | 1.3.5.2 | TMO_3328 | -
(S)-dihydroorotate:NAD+ oxidoreductase | H(+) + NADH(2-) + orotate ⇌ (S)-dihydroorotate + NAD(+) | intracellular | 1.3.1.14, 1.3.3.2, 1.3.99.11 | TMO_3328 | -
5,6-Dihydrouracil amidohydrolase | H2O + 5,6-dihydrouracil ⇌ H(+) + N-carbamoyl-beta-alaninate | intracellular | 3.5.2.2 | TMO_c0375 | -
ATP:CDP phosphotransferase | H(+) + CDP + ATP ⇌ CTP(3-) + ADP | intracellular | 2.7.4.3, 2.7.4.6 | TMO_1842 | -
ATP:CMP phosphotransferase | CDP + ADP ⇌ ATP + CMP | intracellular | 2.7.4.14, 2.7.4.25, 2.7.4.3 | TMO_3220 | -
Cytidine-5'-monophosphate phosphohydrolase | H2O + CMP ⇌ cytidine + phosphate | intracellular | 3.1.3.1, 3.1.3.2, 3.1.3.5 | TMO_0640 or TMO_1540 | -
5,6-Dihydrothymine amidohydrolase | H2O + 5,6-dihydrothymine ⇌ H(+) + 3-ureido-isobutyrate | intracellular | 3.5.2.2 | TMO_c0375 | -